One subsystem of Model Exported from COBRA Toolbox (emilpaulitz/PCM), a genome-scale metabolic model of an organism or community that the file does not name: 52 reactions.

Boundary reactions, cytosol, leaves the system: Adenosylhomocysteine; Fumarate; N-Carbamoyl-L-aspartate; Cytidine 5-monophosphate; 3-Methyl-2-oxobutanoate; Nicotinic acid ribonucleotide; O2, oxygen; Phenylalanine; 5-Phosphoribosyl 1-pyrophosphate; Serine; Shikimate; Lysine; Homocysteine; [FA0705] CoA 16:0 [Palmitoyl-CoA]; [FA0705] CoA 18:0 [Stearoyl-CoA]; [FA0705] CoA 18:1(9Z) [Oleoyl-CoA]; Choline; [FA0705] CoA 18:2(9Z,12Z) [Linoleoyl-CoA]; [FA0705] CoA 18:3(9Z,12Z,15Z) [Linolenoyl-CoA]; 3-beta-D-Galactosyl-sn-glycerol; [FA0201] FA 18:4;O [(15Z)-12-Oxophyto-10,15-dienoate]; 4-Aminobenzoate; p-ABA; trans-Zeatin riboside; Riboflavin.
Boundary reactions, chloroplast, leaves the system: Starch, X+3 glucose units; FA 16:0 chain; FA 18:0 chain; FA 18:1(9Z) chain; fatty acid backbone; FA 16:1(7Z) chain; FA 16:2(7Z,10Z) chain; FA 16:3(7Z,10Z,13Z) chain; FA 18:2(9Z,12Z) chain; FA 18:3(9Z,12Z,15Z) chain; MGDG backbone; DGDG backbone; DG backbone; PA backbone; LPA backbone; PG backbone; CDP-DG C34 backbone; PGP backbone; PC backbone; SQDG backbone; MGMG backbone; TG backbone; Phytyl chain; Chlorophyll backbone; Lipid backbone; Lipid chain; Lipid; C25-Allenic-apo-aldehyde.

Subsystem: export